Gut microbiome atlas model msp_0519: Transport
Organism: Prevotella sp. CAG:924 (metagenomic species pangenome msp_0519)
158 reactions.
The model file names no subsystems; reactions are grouped by the subsystem or pathway that their identifiers have in BiGG, VMH, KEGG or MetaCyc, so a group may be only a fragment of its pathway.

- Cl- [boundary] <=> Cl- [cytosol]. t_Cl, no gene assigned.
- Sulfate [boundary] <=> Sulfate [cytosol]. t_Sulfate, no gene assigned.
- Cu2+ [boundary] <=> Cu2+ [cytosol]. t_Cu2+, no gene assigned.
- Mg [boundary] <=> Mg [cytosol]. t_Mg, no gene assigned.
- Ca2+ [boundary] <=> Ca2+ [cytosol]. t_Ca2+, no gene assigned.
- NH3 [boundary] <=> NH3 [cytosol]. t_NH3, no gene assigned.
- H2O [boundary] <=> H2O [cytosol]. t_H2O, no gene assigned.
- Biomass [boundary] <=> Biomass [cytosol]. t_Biomass, no gene assigned.
- Butyrate [boundary] <=> Butyrate [cytosol]. t_Butyrate, no gene assigned.
- D-Lactate [boundary] <=> D-Lactate [cytosol]. t_D-Lactate, no gene assigned.
- Formate [boundary] <=> Formate [cytosol]. t_Formate, no gene assigned.
- H2 [boundary] <=> H2 [cytosol]. t_H2, no gene assigned.
- Nitrite [boundary] <=> Nitrite [cytosol]. t_Nitrite, no gene assigned.
- Phosphate [boundary] <=> Phosphate [cytosol]. t_Phosphate, no gene assigned.
- Propionate [boundary] <=> Propionate [cytosol]. t_Propionate, no gene assigned.
- O2 [boundary] <=> O2 [cytosol]. t_O2, no gene assigned.
- D-Glucose [boundary] <=> D-Glucose [cytosol]. t_D-Glucose, no gene assigned.
- CO2 [boundary] <=> CO2 [cytosol]. t_CO2, no gene assigned.
- Acetate [boundary] <=> Acetate [cytosol]. t_Acetate, no gene assigned.
- Succinate [boundary] <=> Succinate [cytosol]. t_Succinate, no gene assigned.
- H2S [boundary] <=> H2S [cytosol]. t_H2S, no gene assigned.
- Fe2+ [boundary] <=> Fe2+ [cytosol]. t_Fe2, no gene assigned.
- fe3 [boundary] <=> fe3 [cytosol]. t_fe3, no gene assigned.
- Acetaldehyde [boundary] <=> Acetaldehyde [cytosol]. t_Acetaldehyde, no gene assigned.
- Adenosine [boundary] <=> Adenosine [cytosol]. t_Adenosine, no gene assigned.
- Allantoin [boundary] <=> Allantoin [cytosol]. t_Allantoin, no gene assigned.
- AMP [boundary] <=> AMP [cytosol]. t_AMP, no gene assigned.
- Amylotriose [boundary] <=> Amylotriose [cytosol]. t_Amylotriose, no gene assigned.
- BIOT [boundary] <=> BIOT [cytosol]. t_BIOT, no gene assigned.
- Choline [boundary] <=> Choline [cytosol]. t_Choline, no gene assigned.
- Cytidine [boundary] <=> Cytidine [cytosol]. t_Cytidine, no gene assigned.
- Cytosine [boundary] <=> Cytosine [cytosol]. t_Cytosine, no gene assigned.
- D-Alanine [boundary] <=> D-Alanine [cytosol]. t_DAlanine, no gene assigned.
- Deoxyadenosine [boundary] <=> Deoxyadenosine [cytosol]. t_Deoxyadenosine, no gene assigned.
- Deoxycytidine [boundary] <=> Deoxycytidine [cytosol]. t_Deoxycytidine, no gene assigned.
- Deoxyguanosine [boundary] <=> Deoxyguanosine [cytosol]. t_Deoxyguanosine, no gene assigned.
- Deoxyinosine [boundary] <=> Deoxyinosine [cytosol]. t_Deoxyinosine, no gene assigned.
- Deoxyuridine [boundary] <=> Deoxyuridine [cytosol]. t_Deoxyuridine, no gene assigned.
- D-Ribose [boundary] <=> D-Ribose [cytosol]. t_DRibose, no gene assigned.
- D-Serine [boundary] <=> D-Serine [cytosol]. t_DSerine, no gene assigned.
- Glycerol [boundary] <=> Glycerol [cytosol]. t_Glycerol, no gene assigned.
- GSH [boundary] <=> GSH [cytosol]. t_GSH, no gene assigned.
- Guanine [boundary] <=> Guanine [cytosol]. t_Guanine, no gene assigned.
- H2S2O3 [boundary] <=> H2S2O3 [cytosol]. t_H2S2O3, no gene assigned.
- Heme [boundary] <=> Heme [cytosol]. t_Heme, no gene assigned.
- Homocysteine [boundary] <=> Homocysteine [cytosol]. t_Homocysteine, no gene assigned.
- HYXN [boundary] <=> HYXN [cytosol]. t_HYXN, no gene assigned.
- Inosine [boundary] <=> Inosine [cytosol]. t_Inosine, no gene assigned.
- LACT [boundary] <=> LACT [cytosol]. t_LACT, no gene assigned.
- L-Alanine [boundary] <=> L-Alanine [cytosol]. t_LAlanine, no gene assigned.
- L-Arabinose [boundary] <=> L-Arabinose [cytosol]. t_LArabinose, no gene assigned.
- L-Arginine [boundary] <=> L-Arginine [cytosol]. t_LArginine, no gene assigned.
- L-Asparagine [boundary] <=> L-Asparagine [cytosol]. t_LAsparagine, no gene assigned.
- L-Aspartate [boundary] <=> L-Aspartate [cytosol]. t_LAspartate, no gene assigned.
- L-Cysteine [boundary] <=> L-Cysteine [cytosol]. t_LCysteine, no gene assigned.
- L-Glutamate [boundary] <=> L-Glutamate [cytosol]. t_LGlutamate, no gene assigned.
- L-Glutamine [boundary] <=> L-Glutamine [cytosol]. t_LGlutamine, no gene assigned.
- L-Histidine [boundary] <=> L-Histidine [cytosol]. t_LHistidine, no gene assigned.
- L-Inositol [boundary] <=> L-Inositol [cytosol]. t_LInositol, no gene assigned.
- L-Isoleucine [boundary] <=> L-Isoleucine [cytosol]. t_LIsoleucine, no gene assigned.
- L-Leucine [boundary] <=> L-Leucine [cytosol]. t_LLeucine, no gene assigned.
- L-Lysine [boundary] <=> L-Lysine [cytosol]. t_LLysine, no gene assigned.
- L-Methionine [boundary] <=> L-Methionine [cytosol]. t_LMethionine, no gene assigned.
- L-Phenylalanine [boundary] <=> L-Phenylalanine [cytosol]. t_LPhenylalanine, no gene assigned.
- L-Threonine [boundary] <=> L-Threonine [cytosol]. t_LThreonine, no gene assigned.
- L-Tryptophan [boundary] <=> L-Tryptophan [cytosol]. t_LTryptophan, no gene assigned.
- L-Tyrosine [boundary] <=> L-Tyrosine [cytosol]. t_LTyrosine, no gene assigned.
- L-Valine [boundary] <=> L-Valine [cytosol]. t_LValine, no gene assigned.
- Maltose [boundary] <=> Maltose [cytosol]. t_Maltose, no gene assigned.
- Niacin [boundary] <=> Niacin [cytosol]. t_Niacin, no gene assigned.
- Ornithine [boundary] <=> Ornithine [cytosol]. t_Ornithine, no gene assigned.
- PPi [boundary] <=> PPi [cytosol]. t_PPi, no gene assigned.
- Pyridoxol [boundary] <=> Pyridoxol [cytosol]. t_Pyridoxol, no gene assigned.
- XAN [boundary] <=> XAN [cytosol]. t_XAN, no gene assigned.
- 5'-Deoxyadenosine [boundary] <=> 5'-Deoxyadenosine [cytosol]. t_5Deoxyadenosine, no gene assigned.
- Acetoacetate [boundary] <=> Acetoacetate [cytosol]. t_Acetoacetate, no gene assigned.
- Calomide [boundary] <=> Calomide [cytosol]. t_Calomide, no gene assigned.
- Cbl [boundary] <=> Cbl [cytosol]. t_Cbl, no gene assigned.
- Citrate [boundary] <=> Citrate [cytosol]. t_Citrate, no gene assigned.
- Cys-Gly [boundary] <=> Cys-Gly [cytosol]. t_CysGly, no gene assigned.
- Glycine [boundary] <=> Glycine [cytosol]. t_Glycine, no gene assigned.
- Glycolaldehyde [boundary] <=> Glycolaldehyde [cytosol]. t_Glycolaldehyde, no gene assigned.
- L-Proline [boundary] <=> L-Proline [cytosol]. t_LProline, no gene assigned.
- Maltohexaose [boundary] <=> Maltohexaose [cytosol]. t_Maltohexaose, no gene assigned.
- Methanol [boundary] <=> Methanol [cytosol]. t_Methanol, no gene assigned.
- N-Acetyl-D-glucosamine [boundary] <=> N-Acetyl-D-glucosamine [cytosol]. t_NAcetylDglucosamine, no gene assigned.
- PM [boundary] <=> PM [cytosol]. t_PM, no gene assigned.
- Putrescine [boundary] <=> Putrescine [cytosol]. t_Putrescine, no gene assigned.
- Pyridoxal [boundary] <=> Pyridoxal [cytosol]. t_Pyridoxal, no gene assigned.
- Riboflavin [boundary] <=> Riboflavin [cytosol]. t_Riboflavin, no gene assigned.
- Salicin [boundary] <=> Salicin [cytosol]. t_Salicin, no gene assigned.
- Sorbitol [boundary] <=> Sorbitol [cytosol]. t_Sorbitol, no gene assigned.
- Spermidine [boundary] <=> Spermidine [cytosol]. t_Spermidine, no gene assigned.
- Sucrose [boundary] <=> Sucrose [cytosol]. t_Sucrose, no gene assigned.
- Taurine [boundary] <=> Taurine [cytosol]. t_Taurine, no gene assigned.
- Thiamin [boundary] <=> Thiamin [cytosol]. t_Thiamin, no gene assigned.
- Thymidine [boundary] <=> Thymidine [cytosol]. t_Thymidine, no gene assigned.
- Thyminose [boundary] <=> Thyminose [cytosol]. t_Thyminose, no gene assigned.
- TRHL [boundary] <=> TRHL [cytosol]. t_TRHL, no gene assigned.
- Uracil [boundary] <=> Uracil [cytosol]. t_Uracil, no gene assigned.
- Uridine [boundary] <=> Uridine [cytosol]. t_Uridine, no gene assigned.
- Ursin [boundary] <=> Ursin [cytosol]. t_Ursin, no gene assigned.
- Mn2+ [boundary] <=> Mn2+ [cytosol]. t_Mn2+, no gene assigned.
- Formaldehyde [boundary] <=> Formaldehyde [cytosol]. t_Formaldehyde, no gene assigned.
- Fumarate [boundary] <=> Fumarate [cytosol]. t_Fumarate, no gene assigned.
- Oxidized glutathione [boundary] <=> Oxidized glutathione [cytosol]. t_Oxidized glutathione, no gene assigned.
- Adenine [boundary] <=> Adenine [cytosol]. t_Adenine, no gene assigned.
- Nicotinamide [boundary] <=> Nicotinamide [cytosol]. t_Nicotinamide, no gene assigned.
- Co2+ [boundary] <=> Co2+ [cytosol]. t_Co2+, no gene assigned.
- D-Glutamate [boundary] <=> D-Glutamate [cytosol]. t_D-Glutamate, no gene assigned.
- Chorismate [boundary] <=> Chorismate [cytosol]. t_Chorismate, no gene assigned.
- Folate [boundary] <=> Folate [cytosol]. t_Folate, no gene assigned.
- N-Acetyl-D-mannosamine [boundary] <=> N-Acetyl-D-mannosamine [cytosol]. t_N-Acetyl-D-mannosamine, no gene assigned.
- Siroheme [boundary] <=> Siroheme [cytosol]. t_Siroheme, no gene assigned.
- Menaquinone 7 [boundary] <=> Menaquinone 7 [cytosol]. t_Menaquinone 7, no gene assigned.
- NADH [cytosol] + 5 H+ [cytosol] + Menaquinone 7 [cytosol] => NAD [cytosol] + mql7 [cytosol] + 4 H+ [extracellularC]. NADH dehydrogenase (menaquinone-7 & 4 protons) (EC 1.6.5.3), no gene assigned.
- NADH [cytosol] + 3 H+ [cytosol] + Menaquinone 7 [cytosol] => NAD [cytosol] + mql7 [cytosol] + 2 H+ [extracellularC]. NADH dehydrogenase (Menaquinone 7 & 2 protons), no gene assigned.
- 2-Demethylmenaquinone 8 [boundary] <=> 2-Demethylmenaquinone 8 [cytosol]. t_2-Demethylmenaquinone 8, no gene assigned.
- NADH [cytosol] + 2-Demethylmenaquinone 8 [cytosol] + H+ [extracellularC] => NAD [cytosol] + 2-Demethylmenaquinol 8 [cytosol]. NADH dehydrogenase (demethylmenaquinone-8 & 3 protons) (periplasm) (EC 1.6.5.3), no gene assigned.
- NADH [cytosol] + 3.8 H+ [cytosol] + 2-Demethylmenaquinone 8 [cytosol] => NAD [cytosol] + 2-Demethylmenaquinol 8 [cytosol] + 2.8 H+ [extracellularC]. NADH dehydrogenase (demethylmenaquinone-8 & 2.8 protons) (EC 1.6.5.3), no gene assigned.
- Menaquinone 8 [boundary] <=> Menaquinone 8 [cytosol]. t_Menaquinone 8, no gene assigned.
- NADH [cytosol] + 4 H+ [cytosol] + Menaquinone 8 [cytosol] => NAD [cytosol] + Menaquinol 8 [cytosol] + 3 H+ [extracellularC]. NADH dehydrogenase (menaquinone-8 & 3 protons) (periplasm) (EC 1.6.5.3), no gene assigned.
- NADH [cytosol] + 3 H+ [cytosol] + Menaquinone 8 [cytosol] => NAD [cytosol] + Menaquinol 8 [cytosol] + 2 H+ [extracellularC]. NADH dehydrogenase (menaquinone-8 & 2 protons) (EC 1.6.5.3), no gene assigned.
- Ubiquinone-8 [boundary] <=> Ubiquinone-8 [cytosol]. t_Ubiquinone-8, no gene assigned.
- 2-Oxobutyrate [boundary] <=> 2-Oxobutyrate [cytosol]. t_2-Oxobutyrate, no gene assigned.
- 3MOP [boundary] <=> 3MOP [cytosol]. t_3MOP, no gene assigned.
- ABEE [boundary] <=> ABEE [cytosol]. t_ABEE, no gene assigned.
- Neu5Ac [boundary] <=> Neu5Ac [cytosol]. t_Neu5Ac, no gene assigned.
- Glycerol-3-phosphate [boundary] <=> Glycerol-3-phosphate [cytosol]. t_Glycerol-3-phosphate, no gene assigned.
- H+ [boundary] <=> H+ [cytosol]. t_H+, no gene assigned.
- indol [boundary] <=> indol [cytosol]. t_indol, no gene assigned.
- Nicotinamide ribonucleotide [boundary] <=> Nicotinamide ribonucleotide [cytosol]. t_Nicotinamide ribonucleotide, no gene assigned.
- PAN [boundary] <=> PAN [cytosol]. t_PAN, no gene assigned.
- Pyridoxal phosphate [boundary] <=> Pyridoxal phosphate [cytosol]. t_Pyridoxal phosphate, no gene assigned.
- Zn2+ [boundary] <=> Zn2+ [cytosol]. t_Zn2+, no gene assigned.
- 1,2-Diacyl-sn-glycerol dioctadecanoyl [boundary] <=> 1,2-Diacyl-sn-glycerol dioctadecanoyl [cytosol]. t_1,2-Diacyl-sn-glycerol dioctadecanoyl, no gene assigned.
- meso-2,6-Diaminopimelate [boundary] <=> meso-2,6-Diaminopimelate [cytosol]. t_meso-2,6-Diaminopimelate, no gene assigned.
- L-Serine [boundary] <=> L-Serine [cytosol]. t_L-Serine, no gene assigned.
- D-Fructose [boundary] <=> D-Fructose [cytosol]. t_D-Fructose, no gene assigned.
- D-Mannose [boundary] <=> D-Mannose [cytosol]. t_D-Mannose, no gene assigned.
- Cholesterol [boundary] <=> Cholesterol [cytosol]. t_Cholesterol, no gene assigned.
- beta D-Galactose [boundary] <=> beta D-Galactose [cytosol]. t_beta D-Galactose, no gene assigned.
- L-Fucose [boundary] <=> L-Fucose [cytosol]. t_L-Fucose, no gene assigned.
- Arabinan [boundary] <=> Arabinan [cytosol]. t_Arabinan, no gene assigned.
- Starch [boundary] <=> Starch [cytosol]. t_Starch, no gene assigned.
- octanoate [boundary] <=> octanoate [cytosol]. t_octanoate, no gene assigned.
- Melibiose [boundary] <=> Melibiose [cytosol]. t_Melibiose, no gene assigned.
- Amylose [boundary] <=> Amylose [cytosol]. t_Amylose, no gene assigned.
- Melitose [boundary] <=> Melitose [cytosol]. t_Raffinose_Melitose, no gene assigned.
- Isovaleric acid [boundary] <=> Isovaleric acid [cytosol]. t_Isovaleric_acid, no gene assigned.
- H2O2 [boundary] <=> H2O2 [cytosol]. t_H2O2, no gene assigned.
- NADH [cytosol] + 4 H+ [cytosol] + Ubiquinone-8 [cytosol] => NAD [cytosol] + Ubiquinol-8 [cytosol] + 3 H+ [extracellularC]. NADH dehydrogenase (ubiquinone-8 & 3 protons) (periplasm) (EC 1.6.5.3), no gene assigned.
- QH2 [cytosol] => Q [cytosol] + 2 H+ [extracellularC]. NADH:ubiquinone oxidoreductase (EC 1.6.5.3, 1.6.99.3), no gene assigned.
- NADH [cytosol] + 5 H+ [cytosol] + Ubiquinone-8 [cytosol] => NAD [cytosol] + Ubiquinol-8 [cytosol] + 4 H+ [extracellularC]. NADH dehydrogenase (ubiquinone-8 & 4 protons) (EC 1.6.5.3), no gene assigned.
- NADH [cytosol] + 5 H+ [cytosol] + methylmenaquinone 7 [cytosol] => NAD [cytosol] + methymenaquinol 7 [cytosol] + 4 H+ [extracellularC]. NADH dehydrogenase (methylmenaquinone-7 & 4 protons) (EC 1.6.5.3), no gene assigned.
- NADH [cytosol] + 4.5 H+ [cytosol] + Ubiquinone-8 [cytosol] => NAD [cytosol] + Ubiquinol-8 [cytosol] + 3.5 H+ [extracellularC]. NADH dehydrogenase (ubiquinone-8 & 3.5 protons) (EC 1.6.5.3), no gene assigned.
- Sulfite [boundary] <=> Sulfite [cytosol]. t_Sulfite, no gene assigned.
- N2 [boundary] <=> N2 [cytosol]. t_Nitrogen, no gene assigned.